AGORA2 Bacillus cereus NC7401: Glycerophospholipid metabolism (part 1 of 2)
Organism: Bacillus cereus NC7401
202 reactions and 86 genes.

- 14-methyl-hexa-decanoyl-ACP + CoA <=> acyl carrier protein + fa12coa,Anteiso-C17:0 CoA Anteisoheptadecanoyl-CoA in the cytosol. 14-methyl-hexa-decanoyl-ACP[acyl-carrier-protein] transferase (EC 2.3.1.180), encoded by BCN_RS27355 or BCN_RS18635 or WP_000516951.1. MetaNetX MNXR53361.
- 2-methylbutanoyl-CoA(4-) + acyl carrier protein <=> 2-methylbutanoyl-ACP,2-methylbutyryl-ACP + CoA in the cytosol. 2-methylbutanoyl-CoA[acyl-carrier-protein] transferase (EC 2.3.1.180), encoded by WP_000516951.1 or BCN_RS27355 or BCN_RS18635. MetaNetX MNXR53357.
- 12-methyl-tetra-decanoyl-ACP + CoA <=> acyl carrier protein + fa4coa,Anteiso-C15:0 CoA Anteisopentadecanoyl-CoA in the cytosol. 12-methyl-tetra-decanoyl-ACP[acyl-carrier-protein] transferase (EC 2.3.1.180), encoded by WP_000516951.1 or BCN_RS27355 or BCN_RS18635. MetaNetX MNXR53360.
- acyl carrier protein + isobutyryl-CoA(4-) <=> 2-methylpropionyl-ACP,isobutyryl-ACP + CoA in the cytosol. 2-methylpropionyl-CoA[acyl-carrier-protein] transferase (EC 2.3.1.180), encoded by BCN_RS27355 or BCN_RS18635 or WP_000516951.1. MetaNetX MNXR53359.
- 14-methyl-pentadecanoyl-ACP + CoA <=> acyl carrier protein + fa6coa,Iso-C16:0 CoA Isohexadecanoyl-CoA in the cytosol. 14-methyl-pentadecanoyl-ACP[acyl-carrier-protein] transferase (EC 2.3.1.180), encoded by WP_000516951.1 or BCN_RS27355 or BCN_RS18635. MetaNetX MNXR53365.
- 15-methyl-hexa-decanoyl-ACP + CoA <=> acyl carrier protein + fa11coa, Iso-C17:0 CoA Isoheptadecanoyl-CoA in the cytosol. 15-methyl-hexa-decanoyl-ACP[acyl-carrier-protein] transferase (EC 2.3.1.180), encoded by BCN_RS27355 or BCN_RS18635 or WP_000516951.1. MetaNetX MNXR53363.
- 13-methyl-tetra-decanoyl-ACP + CoA <=> acyl carrier protein + fa3coa,Iso-C15:0 CoA Isopentadecanoyl-CoA in the cytosol. 13-methyl-tetra-decanoyl-ACP[acyl-carrier-protein] transferase (EC 2.3.1.180), encoded by BCN_RS18635 or BCN_RS27355 or WP_000516951.1. MetaNetX MNXR53362.
- 12-methyl-tridecanoyl-ACP + CoA <=> acyl carrier protein + fa1coa,Iso-C14:0 CoA Isotetradecanoyl-CoA in the cytosol. 12-methyl-tridecanoyl-ACP[acyl-carrier-protein] transferase (EC 2.3.1.180), encoded by BCN_RS18635 or BCN_RS27355 or WP_000516951.1. MetaNetX MNXR53364.
- acyl carrier protein + Isovaleryl-CoA <=> 3-methylbutanoyl-ACP,isovaleryl-ACP + CoA in the cytosol. 3-methylbutanoyl-CoA[acyl-carrier-protein] transferase (EC 2.3.1.180), encoded by WP_000516951.1 or BCN_RS18635 or BCN_RS27355. MetaNetX MNXR53358.
- CoA + Palmitoyl-ACP (n-C16:0ACP) <=> acyl carrier protein + Palmitoyl-CoA (n-C16:0CoA) in the cytosol. hexadecanoyl-ACP[acyl-carrier-protein] transferase (EC 2.3.1.180), encoded by BCN_RS18635 or BCN_RS27355 or WP_000516951.1. MetaNetX MNXR78083.
- CoA + Octadecanoyl-ACP (n-C18:0ACP) <=> acyl carrier protein + Stearoyl-CoA (n-C18:0CoA) in the cytosol. stearyl-ACP[acyl-carrier-protein] transferase (EC 2.3.1.180), encoded by WP_000516951.1 or BCN_RS27355 or BCN_RS18635. MetaNetX MNXR53368.
- CoA + Myristoyl-ACP (n-C14:0ACP) <=> acyl carrier protein + Tetradecanoyl-CoA (n-C14:0CoA) in the cytosol. tetradecanoyl-ACP[acyl-carrier-protein] transferase (EC 2.3.1.180), encoded by WP_000516951.1 or BCN_RS27355 or BCN_RS18635. MetaNetX MNXR53366.
- 1-tetradecanoyl-sn-glycerol 3-phosphate + Tetradecanoyl-CoA (n-C14:0CoA) => CoA + 1,2-ditetradecanoyl-sn-glycerol 3-phosphate in the cytosol. myristoyl-1-acylglycerol-3-phosphate O-acyltransferase (EC 2.3.1.51), encoded by BCN_RS11165 or WP_000616589.1 or WP_000277774.1 or BCN_RS01205. MetaNetX MNXR94333.
- CTP + H+ + 1,2-ditetradecanoyl-sn-glycerol 3-phosphate => CDP-1,2-ditetradecanoylglycerol + Diphosphate in the cytosol. CDP-diacylglycerol synthetase (n-C14:0) (EC 2.7.7.41), encoded by WP_000813584.1 or BCN_RS18485. MetaNetX MNXR82152.
- CDP-1,2-ditetradecanoylglycerol + Glycerol 3-phosphate => CMP + H+ + Phosphatidylglycerophosphate (ditetradecanoyl, n-C14:0) in the cytosol. Phosphatidylglycerol synthase (n-C14:0) (EC 2.7.8.5), encoded by WP_001052963.1 or BCN_RS18285. MetaNetX MNXR69693.
- H2O + Phosphatidylglycerophosphate (ditetradecanoyl, n-C14:0) => Phosphatidylglycerol (ditetradecanoyl, n-C14:0) + phosphate in the cytosol. phosphatidylglycerol phosphate phosphatase (n-C14:0) (EC 3.1.3.27), encoded by WP_000665103.1 or (BCN_RS06755 or WP_000868576.1 or BCN_RS11480 or BCN_RS23515). MetaNetX MNXR94243.
- 2 Phosphatidylglycerol (ditetradecanoyl, n-C14:0) <=> cardiolipin (tetratetradecanoyl, n-C14:0) + Glycerol in the cytosol. myristoyl-cardiolipin synthase (EC 2.7.8.-), encoded by BCN_RS03395 or BCN_RS10180 or BCN_RS26550 or BCN_RS09020 or BCN_RS06300 or BCN_RS28185. MetaNetX MNXR94338.
- 2 Phosphatidylglycerol (dihexadecanoyl, n-C16:0) <=> cardiolipin (tetrahexadecanoyl, n-C16:0) + Glycerol in the cytosol. palmitoyl-cardiolipin synthase (EC 2.7.8.-), encoded by BCN_RS28185 or BCN_RS06300 or BCN_RS09020 or BCN_RS26550 or BCN_RS10180 or BCN_RS03395. MetaNetX MNXR80553.
- 2 Phosphatidylglycerol (dioctadecanoyl, n-C18:0) <=> cardiolipin (tetraoctadecanoyl, n-C18:0) + Glycerol in the cytosol. stearoyl-cardiolipin synthase (EC 2.7.8.-), encoded by BCN_RS28185 or BCN_RS06300 or BCN_RS09020 or BCN_RS03395 or BCN_RS26550 or BCN_RS10180. MetaNetX MNXR80555.
- 2 Phosphatidylglycerol (12-methyl-tetradecanoyl, anteiso-C15) <=> cardiolipin (12-methyl-tetradecanoyl, anteiso-C15) + Glycerol in the cytosol. anteisopentadecanoyl-cardiolipin synthase (EC 2.7.8.-), encoded by BCN_RS06300 or BCN_RS28185 or BCN_RS10180 or BCN_RS26550 or BCN_RS03395 or BCN_RS09020. MetaNetX MNXR80560.
- 2 Phosphatidylglycerol (14-methyl-hexadecanoyl, anteiso-C17) <=> cardiolipin (14-methyl-hexadecanoyl, anteiso-C17) + Glycerol in the cytosol. anteisoheptadecanoyl-cardiolipin synthase (EC 2.7.8.-), encoded by BCN_RS10180 or BCN_RS26550 or BCN_RS03395 or BCN_RS09020 or BCN_RS06300 or BCN_RS28185. MetaNetX MNXR80557.
- 2 Phosphatidylglycerol (12-methyltridecanoyl, iso-C14) <=> cardiolipin (12-methyl-tridecanoyl, iso-C14) + Glycerol in the cytosol. isotetradecanoyl-cardiolipin synthase (EC 2.7.8.-), encoded by BCN_RS28185 or BCN_RS06300 or BCN_RS09020 or BCN_RS26550 or BCN_RS10180 or BCN_RS03395. MetaNetX MNXR80558.
- 2 Phosphatidylglycerol (13-methyltetradecanoyl, iso-C15) <=> cardiolipin (13-methyl-tetradecanoyl, iso-C15) + Glycerol in the cytosol. isopentadecanoyl-cardiolipin synthase (EC 2.7.8.-), encoded by BCN_RS09020 or BCN_RS03395 or BCN_RS10180 or BCN_RS26550 or BCN_RS28185 or BCN_RS06300. MetaNetX MNXR80559.
- 2 Phosphatidylglycerol (14-methylpentadecanoyl, iso-C16) <=> cardiolipin (14-methyl-pentadecanoyl, iso-C16) + Glycerol in the cytosol. isohexadecanoyl-cardiolipin synthase (EC 2.7.8.-), encoded by BCN_RS03395 or BCN_RS26550 or BCN_RS10180 or BCN_RS09020 or BCN_RS06300 or BCN_RS28185. MetaNetX MNXR80561.
- 2 Phosphatidylglycerol (15-methyl-hexadecanoyl, iso-C17) <=> cardiolipin (15-methyl-hexadecanoyl, iso-C17) + Glycerol in the cytosol. isoheptadecanoyl-cardiolipin synthase (EC 2.7.8.-), encoded by BCN_RS06300 or BCN_RS28185 or BCN_RS26550 or BCN_RS10180 or BCN_RS03395 or BCN_RS09020. MetaNetX MNXR80556.
- ATP + Glycerol => ADP + Glycerol 3-phosphate + H+ in the cytosol. Glycerol Kinase (EC 2.7.1.30), encoded by WP_000759995.1 or BCN_RS05515. Rhea 21647; KEGG R00847; MetaNetX MNXR100348.
- Dodecanoyl-ACP (n-C12:0ACP) + Glycerol 3-phosphate => 1-acyl-sn-glycerol 3-phosphate(2-) + acyl carrier protein in the cytosol. glycerol-3-phosphate acyltransferase (C12:0) (EC 2.3.1.15), encoded by (WP_000258965.1 or WP_000610862.1) or (BCN_RS18640 and BCN_RS17310). MetaNetX MNXR55513.
- 1-acyl-sn-glycerol 3-phosphate(2-) + Dodecanoyl-ACP (n-C12:0ACP) => acyl carrier protein + 1,2-didodecanoyl-sn-glycerol 3-phosphate in the cytosol. 1-tetradecanoyl-sn-glycerol 3-phosphate O-acyltransferase (n-C12:0) (EC 2.3.1.51), encoded by WP_000616589.1 or BCN_RS01205 or WP_000277774.1 or BCN_RS11165. MetaNetX MNXR68311.
- CTP + H+ + 1,2-didodecanoyl-sn-glycerol 3-phosphate => CDP-1,2-didodecanoylglycerol + Diphosphate in the cytosol. CDP-diacylglycerol synthetase (n-C12:0) (EC 2.7.7.41), encoded by BCN_RS18485 or WP_000813584.1. MetaNetX MNXR68647.
- CDP-1,2-didodecanoylglycerol + Glycerol 3-phosphate => CMP + H+ + Phosphatidylglycerophosphate (didodecanoyl, n-C12:0) in the cytosol. Phosphatidylglycerol synthase (n-C12:0) (EC 2.7.8.5), encoded by BCN_RS18285 or WP_001052963.1. MetaNetX MNXR69692.
- H2O + Phosphatidylglycerophosphate (didodecanoyl, n-C12:0) => Phosphatidylglycerol (didodecanoyl, n-C12:0) + phosphate in the cytosol. phosphatidylglycerol phosphate phosphatase (n-C14:0) (EC 3.1.3.27), encoded by WP_000665103.1 or (BCN_RS11480 or WP_000868576.1 or BCN_RS23515 or BCN_RS06755). MetaNetX MNXR69680.
- CDP-1,2-didodecanoylglycerol + L-serine => CMP + H+ + phosphatidylserine (didodecanoyl, n-C12:0) in the cytosol. Phosphatidylserine syntase (n-C12:0) (EC 2.7.8.8), encoded by BCN_RS07400 or WP_000285422.1 or BCN_RS05205 or WP_012580664.1. MetaNetX MNXR69812.
- H+ + phosphatidylserine (didodecanoyl, n-C12:0) => CO2 + phosphatidylethanolamine (didodecanoyl, n-C12:0) in the cytosol. Phosphatidylserine decarboxylase (n-C12:0) (EC 4.1.1.65), encoded by BCN_RS21450. MetaNetX MNXR84034.
- 1-acyl-sn-glycerol 3-phosphate(2-) + H2O => laurate + Glycerol 3-phosphate + H+ in the cytosol. Lysophospholipase L1 (2-acylglycerophosphotidate, n-C12:0) (EC 3.1.1.5), encoded by BCN_RS23505 or BCN_RS09315. MetaNetX MNXR3269.
- Glycerol 3-phosphate + Myristoyl-ACP (n-C14:0ACP) => 1-tetradecanoyl-sn-glycerol 3-phosphate + acyl carrier protein in the cytosol. glycerol-3-phosphate acyltransferase (C14:0) (EC 2.3.1.15), encoded by (WP_000610862.1 or WP_000258965.1) or (BCN_RS17310 and BCN_RS18640). MetaNetX MNXR69065.
- 1-tetradecanoyl-sn-glycerol 3-phosphate + Myristoyl-ACP (n-C14:0ACP) => acyl carrier protein + 1,2-ditetradecanoyl-sn-glycerol 3-phosphate in the cytosol. 1-tetradecanoyl-sn-glycerol 3-phosphate O-acyltransferase (n-C14:0) (EC 2.3.1.51), encoded by BCN_RS11165 or BCN_RS01205 or WP_000277774.1 or WP_000616589.1. MetaNetX MNXR81582.
- 1-tetradecanoyl-sn-glycerol 3-phosphate + H2O => Glycerol 3-phosphate + H+ + tetradecanoate (n-C14:0) in the cytosol. Lysophospholipase L1 (2-acylglycerophosphotidate, n-C14:0) (EC 3.1.1.5), encoded by BCN_RS23505 or BCN_RS09315. MetaNetX MNXR3270.
- Glycerol 3-phosphate + cis-tetradec-7-enoyl-[acyl-carrier protein] (n-C14:1) => 1-tetradec-7-enoyl-sn-glycerol 3-phosphate + acyl carrier protein in the cytosol. glycerol-3-phosphate acyltransferase (C14:1) (EC 2.3.1.15), encoded by (WP_000610862.1 or WP_000258965.1) or (BCN_RS17310 and BCN_RS18640). MetaNetX MNXR69066.
- 1-tetradec-7-enoyl-sn-glycerol 3-phosphate + cis-tetradec-7-enoyl-[acyl-carrier protein] (n-C14:1) => acyl carrier protein + 1,2-ditetradec-7-enoyl-sn-glycerol 3-phosphate in the cytosol. 1-tetradec-7-enoyl-sn-glycerol 3-phosphate O-acyltransferase (n-C14:1) (EC 2.3.1.51), encoded by BCN_RS11165 or WP_000616589.1 or WP_000277774.1 or BCN_RS01205. MetaNetX MNXR68313.
- CTP + H+ + 1,2-ditetradec-7-enoyl-sn-glycerol 3-phosphate => CDP-1,2-ditetradec-7-enoylglycerol + Diphosphate in the cytosol. CDP-diacylglycerol synthetase (n-C14:1) (EC 2.7.7.41), encoded by WP_000813584.1 or BCN_RS18485. MetaNetX MNXR68649.
- CDP-1,2-ditetradec-7-enoylglycerol + Glycerol 3-phosphate => CMP + H+ + Phosphatidylglycerophosphate (ditetradec-7-enoyl, n-C14:1) in the cytosol. Phosphatidylglycerol synthase (n-C14:1) (EC 2.7.8.5), encoded by BCN_RS18285 or WP_001052963.1. MetaNetX MNXR69694.
- H2O + Phosphatidylglycerophosphate (ditetradec-7-enoyl, n-C14:1) => Phosphatidylglycerol (ditetradec-7-enoyl, n-C14:1) + phosphate in the cytosol. phosphatidylglycerol phosphate phosphatase (n-C14:1) (EC 3.1.3.27), encoded by WP_000665103.1 or (BCN_RS23515 or WP_000868576.1 or BCN_RS11480 or BCN_RS06755). MetaNetX MNXR94244.
- CDP-1,2-ditetradec-7-enoylglycerol + L-serine => CMP + H+ + phosphatidylserine (ditetradec-7-enoyl, n-C14:1) in the cytosol. Phosphatidylserine syntase (n-C14:1) (EC 2.7.8.8), encoded by BCN_RS05205 or WP_000285422.1 or BCN_RS07400 or WP_012580664.1. MetaNetX MNXR69814.
- H+ + phosphatidylserine (ditetradec-7-enoyl, n-C14:1) => CO2 + phosphatidylethanolamine (ditetradec-7-enoyl, n-C14:1) in the cytosol. Phosphatidylserine decarboxylase (n-C14:1) (EC 4.1.1.65), encoded by BCN_RS21450. MetaNetX MNXR94266.
- 1-tetradec-7-enoyl-sn-glycerol 3-phosphate + H2O => Glycerol 3-phosphate + H+ + tetradecenoate (n-C14:1) in the cytosol. Lysophospholipase L1 (2-acylglycerophosphotidate, n-C14:1) (EC 3.1.1.5), encoded by BCN_RS09315 or BCN_RS23505. MetaNetX MNXR69333.
- Glycerol 3-phosphate + Palmitoyl-ACP (n-C16:0ACP) => 1-hexadecanoyl-sn-glycerol 3-phosphate + acyl carrier protein in the cytosol. glycerol-3-phosphate acyltransferase (C16:0) (EC 2.3.1.15), encoded by (WP_000258965.1 or WP_000610862.1) or (BCN_RS18640 and BCN_RS17310). MetaNetX MNXR69067.
- 1-hexadecanoyl-sn-glycerol 3-phosphate + Palmitoyl-CoA (n-C16:0CoA) => CoA + 1,2-dihexadecanoyl-sn-glycerol 3-phosphate in the cytosol. palmitoyl-1-acylglycerol-3-phosphate O-acyltransferase (EC 2.3.1.51), encoded by WP_000616589.1 or BCN_RS01205 or WP_000277774.1 or BCN_RS11165. MetaNetX MNXR94332.
- CTP + H+ + 1,2-dihexadecanoyl-sn-glycerol 3-phosphate => CDP-1,2-dihexadecanoylglycerol + Diphosphate in the cytosol. CDP-diacylglycerol synthetase (n-C16:0) (EC 2.7.7.41), encoded by BCN_RS18485 or WP_000813584.1. MetaNetX MNXR82153.
- CDP-1,2-dihexadecanoylglycerol + Glycerol 3-phosphate => CMP + H+ + Phosphatidylglycerophosphate (dihexadecanoyl, n-C16:0) in the cytosol. Phosphatidylglycerol synthase (n-C16:0) (EC 2.7.8.5), encoded by WP_001052963.1 or BCN_RS18285. MetaNetX MNXR69695.
- H2O + Phosphatidylglycerophosphate (dihexadecanoyl, n-C16:0) => Phosphatidylglycerol (dihexadecanoyl, n-C16:0) + phosphate in the cytosol. phosphatidylglycerol phosphate phosphatase (n-C16:0) (EC 3.1.3.27), encoded by WP_000665103.1 or (BCN_RS11480 or WP_000868576.1 or BCN_RS23515 or BCN_RS06755). MetaNetX MNXR69683.
- CDP-1,2-dihexadecanoylglycerol + L-serine => CMP + H+ + phosphatidylserine (dihexadecanoyl, n-C16:0) in the cytosol. Phosphatidylserine syntase (n-C16:0) (EC 2.7.8.8), encoded by BCN_RS05205 or WP_000285422.1 or BCN_RS07400 or WP_012580664.1. MetaNetX MNXR69815.
- H+ + phosphatidylserine (dihexadecanoyl, n-C16:0) => CO2 + phosphatidylethanolamine (dihexadecanoyl, n-C16:0) in the cytosol. Phosphatidylserine decarboxylase (n-C16:0) (EC 4.1.1.65), encoded by BCN_RS21450. MetaNetX MNXR69804.
- 1-hexadecanoyl-sn-glycerol 3-phosphate + Palmitoyl-ACP (n-C16:0ACP) => acyl carrier protein + 1,2-dihexadecanoyl-sn-glycerol 3-phosphate in the cytosol. 1-hexadecanoyl-sn-glycerol 3-phosphate O-acyltransferase (n-C16:0) (EC 2.3.1.51), encoded by WP_000616589.1 or BCN_RS01205 or WP_000277774.1 or BCN_RS11165. MetaNetX MNXR81583.
- 1-hexadecanoyl-sn-glycerol 3-phosphate + H2O => Glycerol 3-phosphate + H+ + Hexadecanoate (n-C16:0) in the cytosol. Lysophospholipase L1 (2-acylglycerophosphotidate, n-C16:0) (EC 3.1.1.5), encoded by BCN_RS09315 or BCN_RS23505. MetaNetX MNXR69334.
- Glycerol 3-phosphate + cis-hexadec-9-enoyl-[acyl-carrier protein] (n-C16:1) => 1-hexadec-9-enoyl-sn-glycerol 3-phosphate + acyl carrier protein in the cytosol. glycerol-3-phosphate acyltransferase (C16:1) (EC 2.3.1.15), encoded by (WP_000258965.1 or WP_000610862.1) or (BCN_RS18640 and BCN_RS17310). MetaNetX MNXR82925.
- 1-hexadec-9-enoyl-sn-glycerol 3-phosphate + cis-hexadec-9-enoyl-[acyl-carrier protein] (n-C16:1) => acyl carrier protein + 1,2-dihexadec-9-enoyl-sn-glycerol 3-phosphate in the cytosol. 1-hexadec-7-enoyl-sn-glycerol 3-phosphate O-acyltransferase (n-C16:1) (EC 2.3.1.51), encoded by BCN_RS11165 or BCN_RS01205 or WP_000277774.1 or WP_000616589.1. MetaNetX MNXR81585.
- CTP + H+ + 1,2-dihexadec-9-enoyl-sn-glycerol 3-phosphate => CDP-1,2-dihexadec-9-enoylglycerol + Diphosphate in the cytosol. CDP-diacylglycerol synthetase (n-C16:1) (EC 2.7.7.41), encoded by BCN_RS18485 or WP_000813584.1. MetaNetX MNXR68652.
- CDP-1,2-dihexadec-9-enoylglycerol + Glycerol 3-phosphate => CMP + H+ + Phosphatidylglycerophosphate (dihexadec-9-enoyl, n-C16:1) in the cytosol. Phosphatidylglycerol synthase (n-C16:1) (EC 2.7.8.5), encoded by BCN_RS18285 or WP_001052963.1. MetaNetX MNXR69697.
- H2O + Phosphatidylglycerophosphate (dihexadec-9-enoyl, n-C16:1) => Phosphatidylglycerol (dihexadec-9-enoyl, n-C16:1) + phosphate in the cytosol. phosphatidylglycerol phosphate phosphatase (n-C16:1) (EC 3.1.3.27), encoded by WP_000665103.1 or (WP_000868576.1 or BCN_RS23515 or BCN_RS11480 or BCN_RS06755). MetaNetX MNXR69685.
- CDP-1,2-dihexadec-9-enoylglycerol + L-serine => CMP + H+ + phosphatidylserine (dihexadec-9-enoyl, n-C16:1) in the cytosol. Phosphatidylserine syntase (n-C16:1) (EC 2.7.8.8), encoded by WP_012580664.1 or BCN_RS07400 or BCN_RS05205 or WP_000285422.1. MetaNetX MNXR69816.
- H+ + phosphatidylserine (dihexadec-9-enoyl, n-C16:1) => CO2 + phosphatidylethanolamine (dihexadec-9enoyl, n-C16:1) in the cytosol. Phosphatidylserine decarboxylase (n-C16:1) (EC 4.1.1.65), encoded by BCN_RS21450. MetaNetX MNXR84036.
- 1-hexadec-9-enoyl-sn-glycerol 3-phosphate + H2O => Glycerol 3-phosphate + H+ + Hexadecenoate (n-C16:1) in the cytosol. Lysophospholipase L1 (2-acylglycerophosphotidate, n-C16:1) (EC 3.1.1.5), encoded by BCN_RS09315 or BCN_RS23505. MetaNetX MNXR80380.
- Glycerol 3-phosphate + Octadecanoyl-ACP (n-C18:0ACP) => 1-octadecanoyl-sn-glycerol 3-phosphate + acyl carrier protein in the cytosol. glycerol-3-phosphate acyltransferase (C18:0) (EC 2.3.1.15), encoded by (WP_000610862.1 or WP_000258965.1) or (BCN_RS18640 and BCN_RS17310). MetaNetX MNXR82926.
- 1-octadecanoyl-sn-glycerol 3-phosphate + Stearoyl-CoA (n-C18:0CoA) => CoA + 1,2-dioctadecanoyl-sn-glycerol 3-phosphate in the cytosol. stearoyl-1-acylglycerol-3-phosphate O-acyltransferase (EC 2.3.1.51), encoded by BCN_RS11165 or WP_000616589.1 or BCN_RS01205 or WP_000277774.1. MetaNetX MNXR94334.
- CTP + H+ + 1,2-dioctadecanoyl-sn-glycerol 3-phosphate => CDP-1,2-dioctadecanoylglycerol + Diphosphate in the cytosol. CDP-diacylglycerol synthetase (n-C18:0) (EC 2.7.7.41), encoded by WP_000813584.1 or BCN_RS18485. MetaNetX MNXR82154.
- CDP-1,2-dioctadecanoylglycerol + Glycerol 3-phosphate => CMP + H+ + Phosphatidylglycerophosphate (dioctadecanoyl, n-C18:0) in the cytosol. Phosphatidylglycerol synthase (n-C18:0) (EC 2.7.8.5), encoded by WP_001052963.1 or BCN_RS18285. MetaNetX MNXR69698.
- H2O + Phosphatidylglycerophosphate (dioctadecanoyl, n-C18:0) => Phosphatidylglycerol (dioctadecanoyl, n-C18:0) + phosphate in the cytosol. phosphatidylglycerol phosphate phosphatase (n-C18:0) (EC 3.1.3.27), encoded by WP_000665103.1 or (BCN_RS06755 or WP_000868576.1 or BCN_RS11480 or BCN_RS23515). MetaNetX MNXR69686.
- CDP-1,2-dioctadecanoylglycerol + L-serine => CMP + H+ + phosphatidylserine (dioctadecanoyl, n-C18:0) in the cytosol. Phosphatidylserine syntase (n-C18:0) (EC 2.7.8.8), encoded by WP_012580664.1 or BCN_RS05205 or WP_000285422.1 or BCN_RS07400. MetaNetX MNXR69817.
- H+ + phosphatidylserine (dioctadecanoyl, n-C18:0) => CO2 + phosphatidylethanolamine (dioctadecanoyl, n-C18:0) in the cytosol. Phosphatidylserine decarboxylase (n-C18:0) (EC 4.1.1.65), encoded by BCN_RS21450. MetaNetX MNXR69806.
- H2O + 1,2-dioctadecanoyl-sn-glycerol 3-phosphate => 1,2-Diacyl-sn-glycerol (dioctadecanoyl, n-C18:0) + phosphate in the cytosol. Phosphatidate phosphatase (n-C18:0) (EC 3.1.3.4), no gene assigned. MetaNetX MNXR94236.
- 1,2-Diacyl-sn-glycerol (dioctadecanoyl, n-C18:0) + ATP => ADP + H+ + 1,2-dioctadecanoyl-sn-glycerol 3-phosphate in the cytosol. diacylglycerol kinase (n-C18:0) (EC 2.7.1.107), encoded by WP_000085794.1 or WP_000977677.1 or BCN_RS21265 or WP_000715482.1. MetaNetX MNXR94183.
- 1-octadecanoyl-sn-glycerol 3-phosphate + Octadecanoyl-ACP (n-C18:0ACP) => acyl carrier protein + 1,2-dioctadecanoyl-sn-glycerol 3-phosphate in the cytosol. 1-octadecanoyl-sn-glycerol 3-phosphate O-acyltransferase (n-C18:0) (EC 2.3.1.51), encoded by BCN_RS01205 or WP_000277774.1 or WP_000616589.1 or BCN_RS11165. MetaNetX MNXR81586.
- 1-octadecanoyl-sn-glycerol 3-phosphate + H2O => Glycerol 3-phosphate + H+ + octadecanoate (n-C18:0) in the cytosol. Lysophospholipase L1 (2-acylglycerophosphotidate, n-C18:0) (EC 3.1.1.5), encoded by BCN_RS23505 or BCN_RS09315. MetaNetX MNXR69336.
- Glycerol 3-phosphate + cis-octadec-11-enoyl-[acyl-carrier protein] (n-C18:1) => 1-octadec-11-enoyl-sn-glycerol 3-phosphate + acyl carrier protein in the cytosol. glycerol-3-phosphate acyltransferase (C18:1) (EC 2.3.1.15), encoded by (WP_000610862.1 or WP_000258965.1) or (BCN_RS18640 and BCN_RS17310). MetaNetX MNXR82928.
- 1-octadec-11-enoyl-sn-glycerol 3-phosphate + cis-octadec-11-enoyl-[acyl-carrier protein] (n-C18:1) => acyl carrier protein + 1,2-dioctadec-11-enoyl-sn-glycerol 3-phosphate in the cytosol. 1-octadec-7-enoyl-sn-glycerol 3-phosphate O-acyltransferase (n-C18:1) (EC 2.3.1.51), encoded by BCN_RS01205 or WP_000277774.1 or WP_000616589.1 or BCN_RS11165. MetaNetX MNXR81588.
- CTP + H+ + 1,2-dioctadec-11-enoyl-sn-glycerol 3-phosphate => CDP-1,2-dioctadec-11-enoylglycerol + Diphosphate in the cytosol. CDP-diacylglycerol synthetase (n-C18:1) (EC 2.7.7.41), encoded by WP_000813584.1 or BCN_RS18485. MetaNetX MNXR68654.
- CDP-1,2-dioctadec-11-enoylglycerol + Glycerol 3-phosphate => CMP + H+ + Phosphatidylglycerophosphate (dioctadec-11-enoyl, n-C18:1) in the cytosol. Phosphatidylglycerol synthase (n-C18:1) (EC 2.7.8.5), encoded by WP_001052963.1 or BCN_RS18285. MetaNetX MNXR69699.
- H2O + Phosphatidylglycerophosphate (dioctadec-11-enoyl, n-C18:1) => Phosphatidylglycerol (dioctadec-11-enoyl, n-C18:1) + phosphate in the cytosol. phosphatidylglycerol phosphate phosphatase (n-C18:1) (EC 3.1.3.27), encoded by WP_000665103.1 or (BCN_RS06755 or WP_000868576.1 or BCN_RS11480 or BCN_RS23515). MetaNetX MNXR69687.
- CDP-1,2-dioctadec-11-enoylglycerol + L-serine => CMP + H+ + phosphatidylserine (dioctadec-11-enoyl, n-C18:1) in the cytosol. Phosphatidylserine syntase (n-C18:1) (EC 2.7.8.8), encoded by WP_012580664.1 or BCN_RS05205 or WP_000285422.1 or BCN_RS07400. MetaNetX MNXR69818.
- H+ + phosphatidylserine (dioctadec-11-enoyl, n-C18:1) => CO2 + phosphatidylethanolamine (dioctadec-11-enoyl, n-C18:1) in the cytosol. Phosphatidylserine decarboxylase (n-C18:1) (EC 4.1.1.65), encoded by BCN_RS21450. MetaNetX MNXR69807.
- 1-octadec-11-enoyl-sn-glycerol 3-phosphate + H2O => Glycerol 3-phosphate + H+ + octadecenoate (n-C18:1) in the cytosol. Lysophospholipase L1 (2-acylglycerophosphotidate, n-C18:1) (EC 3.1.1.5), encoded by BCN_RS09315 or BCN_RS23505. MetaNetX MNXR69337.
- fa4coa,Anteiso-C15:0 CoA Anteisopentadecanoyl-CoA + Glycerol 3-phosphate + H+ => 1-anteisopentadecanoyl-sn-glycerol 3-phosphate (12-methyl-tetradecanoyl, anteiso-C15) + CoA in the cytosol. anteisopentadecanoyl-glycerol-3-phosphate O-acyltransferase (EC 2.3.1.15), encoded by (WP_000258965.1 or WP_000610862.1) or (BCN_RS18640 and BCN_RS17310). MetaNetX MNXR28666.
- 1-anteisopentadecanoyl-sn-glycerol 3-phosphate (12-methyl-tetradecanoyl, anteiso-C15) + fa4coa,Anteiso-C15:0 CoA Anteisopentadecanoyl-CoA => CoA + H+ + 1,2-dianteisopentadecanoyl-sn-glycerol 3-phosphate (12-methyl-tetradecanoyl, anteiso-C15) in the cytosol. anteisopentadecanoyl-1-acylglycerol-3-phosphate O-acyltransferase (EC 2.3.1.51), encoded by WP_000616589.1 or WP_000277774.1 or BCN_RS01205 or BCN_RS11165. MetaNetX MNXR28675.
- CTP + H+ + 1,2-dianteisopentadecanoyl-sn-glycerol 3-phosphate (12-methyl-tetradecanoyl, anteiso-C15) => CDP-1,2-dianteisopentadecanoylglycerol (12-methyl-tetradecanoyl, anteiso-C15) + Diphosphate in the cytosol. anteisopentadecanoyl-phosphatidate cytidylyltransferase (EC 2.7.7.41), encoded by BCN_RS18485 or WP_000813584.1. MetaNetX MNXR80505.
- CDP-1,2-dianteisopentadecanoylglycerol (12-methyl-tetradecanoyl, anteiso-C15) + Glycerol 3-phosphate => CMP + H+ + Phosphatidylglycerophosphate (12-methyl-tetradecanoyl, anteiso-C15) in the cytosol. anteisopentadecanoyl-CDPdiacylglycerolsn-glycerol-3-phosphate 3-phosphatidyltransferase (EC 2.7.8.5), encoded by WP_001052963.1 or BCN_RS18285. MetaNetX MNXR28720.
- H2O + Phosphatidylglycerophosphate (12-methyl-tetradecanoyl, anteiso-C15) => Phosphatidylglycerol (12-methyl-tetradecanoyl, anteiso-C15) + phosphate in the cytosol. anteisopentadecanoyl-Phosphatidylglycerophosphate phosphohydrolase (EC 3.1.3.27), encoded by WP_000665103.1 or (WP_000868576.1 or BCN_RS23515 or BCN_RS11480 or BCN_RS06755). MetaNetX MNXR28726.
- CDP-1,2-dianteisopentadecanoylglycerol (12-methyl-tetradecanoyl, anteiso-C15) + L-serine => CMP + H+ + Phosphatidylserine (12-methyl-tetradecanoyl, anteiso-C15) in the cytosol. anteisopentadecanoyl-CDPdiacylglycerol-serine O-phosphatidyltransferase (EC 2.7.8.8), encoded by WP_012580664.1 or BCN_RS05205 or WP_000285422.1 or BCN_RS07400. MetaNetX MNXR28687.
- H+ + Phosphatidylserine (12-methyl-tetradecanoyl, anteiso-C15) => CO2 + Phosphatidylethanolamine (12-methyl-tetradecanoyl, anteiso-C15) in the cytosol. anteisopentadecanoyl-phosphatidylserine decarboxylase (EC 4.1.1.65), encoded by BCN_RS21450. MetaNetX MNXR28693.
- fa12coa,Anteiso-C17:0 CoA Anteisoheptadecanoyl-CoA + Glycerol 3-phosphate => 1-anteisoheptadecanoyl-sn-glycerol 3-phosphate (14-methyl-hexadecanoyl, anteiso-C17) + CoA in the cytosol. anteisoheptadecanoyl-glycerol-3-phosphate O-acyltransferase (EC 2.3.1.15), encoded by (WP_000258965.1 or WP_000610862.1) or (BCN_RS18640 and BCN_RS17310). MetaNetX MNXR28663.
- 1-anteisoheptadecanoyl-sn-glycerol 3-phosphate (14-methyl-hexadecanoyl, anteiso-C17) + fa12coa,Anteiso-C17:0 CoA Anteisoheptadecanoyl-CoA => CoA + 1,2-dianteisoheptadecanoyl-sn-glycerol 3-phosphate (14-methyl-hexadecanoyl, anteiso-C17) in the cytosol. anteisoheptadecanoyl-1-acylglycerol-3-phosphate O-acyltransferase (EC 2.3.1.51), encoded by BCN_RS01205 or WP_000277774.1 or WP_000616589.1 or BCN_RS11165. MetaNetX MNXR28671.
- CTP + H+ + 1,2-dianteisoheptadecanoyl-sn-glycerol 3-phosphate (14-methyl-hexadecanoyl, anteiso-C17) => CDP-1,2-dianteisoheptadecanoylglycerol (14-methyl-hexadecanoyl, anteiso-C17) + Diphosphate in the cytosol. anteisoheptadecanoyl-phosphatidate cytidylyltransferase (EC 2.7.7.41), encoded by WP_000813584.1 or BCN_RS18485. MetaNetX MNXR80502.
- CDP-1,2-dianteisoheptadecanoylglycerol (14-methyl-hexadecanoyl, anteiso-C17) + Glycerol 3-phosphate => CMP + H+ + Phosphatidylglycerophosphate (14-methyl-hexadecanoyl, anteiso-C17) in the cytosol. anteisoheptadecanoyl-CDPdiacylglycerolsn-glycerol-3-phosphate 3-phosphatidyltransferase (EC 2.7.8.5), encoded by BCN_RS18285 or WP_001052963.1. MetaNetX MNXR28717.
- H2O + Phosphatidylglycerophosphate (14-methyl-hexadecanoyl, anteiso-C17) => Phosphatidylglycerol (14-methyl-hexadecanoyl, anteiso-C17) + phosphate in the cytosol. anteisoheptadecanoyl-Phosphatidylglycerophosphate phosphohydrolase (EC 3.1.3.27), encoded by WP_000665103.1 or (WP_000868576.1 or BCN_RS11480 or BCN_RS23515 or BCN_RS06755). MetaNetX MNXR28723.
- CDP-1,2-dianteisoheptadecanoylglycerol (14-methyl-hexadecanoyl, anteiso-C17) + L-serine => CMP + H+ + Phosphatidylserine (14-methyl-hexadecanoyl, anteiso-C17) in the cytosol. anteisoheptadecanoyl-CDPdiacylglycerol-serine O-phosphatidyltransferase (EC 2.7.8.8), encoded by BCN_RS05205 or WP_000285422.1 or BCN_RS07400 or WP_012580664.1. MetaNetX MNXR28684.
- H+ + Phosphatidylserine (14-methyl-hexadecanoyl, anteiso-C17) => CO2 + Phosphatidylethanolamine (14-methyl-hexadecanoyl, anteiso-C17) in the cytosol. anteisoheptadecanoyl-phosphatidylserine decarboxylase (EC 4.1.1.65), encoded by BCN_RS21450. MetaNetX MNXR28690.
- H2O + 1,2-dianteisoheptadecanoyl-sn-glycerol 3-phosphate (14-methyl-hexadecanoyl, anteiso-C17) => 1,2-Dianteisoheptadecanoyl-sn-glycerol + phosphate in the cytosol. anteisoheptadecanoyl-phosphatidic acid phosphatase (EC 3.1.3.4), no gene assigned. MetaNetX MNXR28696.
- 1,2-Dianteisoheptadecanoyl-sn-glycerol + UDPglucose <=> H+ + Monoglucosyl-1,2 dianteisoheptadecanoylglycerol + UDP in the cytosol. anteisoheptadecanoyl-UDP-glucosyltransferase (monoglucosyl), encoded by BCN_RS02760. MetaNetX MNXR80529.
- Monoglucosyl-1,2 dianteisoheptadecanoylglycerol + UDPglucose <=> Diglucosyl-1,2 dianteisoheptadecanoylglycerol + H+ + UDP in the cytosol. anteisoheptadecanoyl-UDP-glucosyltransferase (diglucosyl), encoded by BCN_RS02760. MetaNetX MNXR80520.
- 1,2-Dianteisoheptadecanoyl-sn-glycerol + ATP => ADP + H+ + 1,2-dianteisoheptadecanoyl-sn-glycerol 3-phosphate (14-methyl-hexadecanoyl, anteiso-C17) in the cytosol. anteisoheptadecanoyl-Diacylglycerol kinase (EC 2.7.1.107), encoded by WP_000715482.1 or WP_000977677.1 or WP_000085794.1 or BCN_RS21265. MetaNetX MNXR28711.